A KEGG organism pathway
Organism: Escherichia sp. F1 (Prokaryotes > Bacteria > Enterobacteria > Escherichia)
Genes are placed on KEGG's reference pathway by orthology. The organism may not use every step.
Only part of this genome's gene assignments is listed here.

Genes
- icd (ACK8NJ_13740): isocitrate dehydrogenase [K00031; EC 1.1.1.42]
- fadD (ACK8NJ_10190): long-chain-fatty-acid---CoA ligase [K01897; EC 6.2.1.3]
- nudC (ACK8NJ_22325): NAD+ diphosphatase [K03426; EC 3.6.1.22]
- katE (ACK8NJ_10565): catalase [K03781; EC 1.11.1.6]
- sodB (ACK8NJ_10960): superoxide dismutase, Fe-Mn family [K04564; EC 1.15.1.1]
- sodA (ACK8NJ_22750): superoxide dismutase, Fe-Mn family [K04564; EC 1.15.1.1]
- sodC (ACK8NJ_11010): superoxide dismutase, Cu-Zn family [K04565; EC 1.15.1.1]

The pathway described above: Peroxisome - Escherichia sp. F1
KEGG pathway esf04146
Class: Cellular Processes > Transport and catabolism
